A KEGG organism pathway
Organism: Synechocystis sp. PCC 7338 (Prokaryotes > Bacteria > Cyanobacteriota > Synechocystis)
Genes are placed on KEGG's reference pathway by orthology. The organism may not use every step.
Only part of this genome's gene assignments is listed here.

[Reaction sequence 1 (genes listed for only part of it)]
1. D-Glyceraldehyde 3-phosphate + Pyruvate <=> 1-Deoxy-D-xylulose 5-phosphate. Reaction R05636.
2. 1-Deoxy-D-xylulose 5-phosphate => 2-C-Methyl-D-erythritol 4-phosphate. 2-C-Methyl-D-erythritol 4-phosphate + NADP+ <=> 1-Deoxy-D-xylulose 5-phosphate + NADPH + H+ (R05688, EC 1.1.1.267). Catalysed by 1-deoxy-D-xylulose-5-phosphate reductoisomerase: dxr (HTZ78_02910).
3. 2-C-Methyl-D-erythritol 4-phosphate => 4-(Cytidine 5'-diphospho)-2-C-methyl-D-erythritol. 2-C-Methyl-D-erythritol 4-phosphate + CTP <=> 4-(Cytidine 5'-diphospho)-2-C-methyl-D-erythritol + Diphosphate (R05633, EC 2.7.7.60). Catalysed by 2-C-methyl-D-erythritol 4-phosphate cytidylyltransferase: HTZ78_13245.
4. 4-(Cytidine 5'-diphospho)-2-C-methyl-D-erythritol => 2-Phospho-4-(cytidine 5'-diphospho)-2-C-methyl-D-erythritol. Reaction R05634.
5. 2-Phospho-4-(cytidine 5'-diphospho)-2-C-methyl-D-erythritol => 2-C-Methyl-D-erythritol 2,4-cyclodiphosphate. 2-Phospho-4-(cytidine 5'-diphospho)-2-C-methyl-D-erythritol <=> 2-C-Methyl-D-erythritol 2,4-cyclodiphosphate + CMP (R05637, EC 4.6.1.12). Catalysed by 2-C-methyl-D-erythritol 2,4-cyclodiphosphate synthase: HTZ78_10570.
6. 2-C-Methyl-D-erythritol 2,4-cyclodiphosphate => 1-Hydroxy-2-methyl-2-butenyl 4-diphosphate. 2-C-Methyl-D-erythritol 2,4-cyclodiphosphate + 2 Reduced ferredoxin <=> 1-Hydroxy-2-methyl-2-butenyl 4-diphosphate + H2O + 2 Oxidized ferredoxin (R08689, EC 1.17.7.1). Catalysed by (E)-4-hydroxy-3-methylbut-2-enyl-diphosphate synthase: ispG (HTZ78_14410). Alternatively: 1-Hydroxy-2-methyl-2-butenyl 4-diphosphate + H2O + Oxidized flavodoxin <=> 2-C-Methyl-D-erythritol 2,4-cyclodiphosphate + Reduced flavodoxin (R10859, EC 1.17.7.3). Catalysed by (E)-4-hydroxy-3-methylbut-2-enyl-diphosphate synthase: ispG.
7. 1-Hydroxy-2-methyl-2-butenyl 4-diphosphate => Isopentenyl diphosphate. Reaction R05884.
8. Isopentenyl diphosphate <=> Dimethylallyl diphosphate. Reaction R01123.

[Further reactions]
  Geranyl diphosphate => all-trans-Nonaprenyl diphosphate. Geranyl diphosphate + 7 Isopentenyl diphosphate <=> all-trans-Nonaprenyl diphosphate + 7 Diphosphate (R09250, EC 2.5.1.84). Catalysed by all-trans-nonaprenyl-diphosphate synthase: sds (HTZ78_06390).
  trans,trans-Farnesyl diphosphate => di-trans,poly-cis-Undecaprenyl diphosphate. trans,trans-Farnesyl diphosphate + 8 Isopentenyl diphosphate <=> di-trans,poly-cis-Undecaprenyl diphosphate + 8 Diphosphate (R06447, EC 2.5.1.31). Catalysed by undecaprenyl diphosphate synthase: uppS (HTZ78_09295).
  Geranylgeranyl diphosphate => Phytyl diphosphate. Geranylgeranyl diphosphate + 3 H+ + 3 NADPH <=> Phytyl diphosphate + 3 NADP+ (R02063, EC 1.3.1.83). Catalysed by geranylgeranyl diphosphate/geranylgeranyl-bacteriochlorophyllide a reductase: chlP (HTZ78_11470).
  Geranylgeranyl diphosphate => all-trans-Nonaprenyl diphosphate. Geranylgeranyl diphosphate + 5 Isopentenyl diphosphate <=> all-trans-Nonaprenyl diphosphate + 5 Diphosphate (R09251, EC 2.5.1.85). Catalysed by all-trans-nonaprenyl-diphosphate synthase: sds.

This pathway is Terpenoid backbone biosynthesis - Synechocystis sp. PCC 7338.
KEGG pathway synh00900
Class: Metabolism > Metabolism of terpenoids and polyketides

[Modules complete in this genome]
  C5 isoprenoid biosynthesis, non-mevalonate pathway (M00096)
